119857.297 (emmamglass/PATHGENN): Selenocompound metabolism
Organism: Francisella tularensis subsp. holarctica
4 reactions and 14 genes.
The model file names no subsystems; reactions are grouped by the subsystem or pathway that their identifiers have in BiGG, VMH, KEGG or MetaCyc, so a group may be only a fragment of its pathway.
Gene identifiers with a prefix, such as gbm:Gbem_1629, appear to be sequence matches in KEGG and can belong to other species.

1. ATP:selenate adenylyltransferase, EC 2.7.7.4
   Selenate + ATP <-> Adenylylselenate + PPi  (cytosol)
   Genes: gbm:Gbem_1629 or pmob:HG718_01310 or ftl:FTL_1034 or bja:bll1475 or brk:CWS35_01960 or ftl:FTL_1035 or hna:Hneap_1498 or arn:CGK93_17580

2. Hydrogen selenide:NADP+ oxidoreductase, EC 1.8.1.-, 1.8.1.9
   Selenite + 3 NADPH + 4 H+ <-> 3 H2O + 3 NADP + Selenide  (cytosol)
   Genes: cthm:CFE_1006 or ftl:FTL_1571 or haly:HYG82_07210 or mkn:MKAN_27165

3. Selenide,Water Dikinase, EC 2.7.9.3
   Selenide + H2O + ATP <-> Selenophosphate + Phosphate + AMP + H+  (cytosol)
   Genes: metu:GNH96_04815 or mic:Mic7113_5871

4. methaneselenol:NADP+ oxidoreductase, EC 1.8.1.9
   Methylselenic acid + 2 NADPH + 3 H+ <-> Methaneselenol + 2 H2O + 2 NADP  (cytosol)
   Genes: cthm:CFE_1006 or ftl:FTL_1571 or haly:HYG82_07210 or mkn:MKAN_27165

Genes: metu:GNH96_04815, mic:Mic7113_5871, gbm:Gbem_1629, pmob:HG718_01310, ftl:FTL_1034, bja:bll1475, brk:CWS35_01960, ftl:FTL_1035, hna:Hneap_1498, arn:CGK93_17580, cthm:CFE_1006, ftl:FTL_1571, haly:HYG82_07210, mkn:MKAN_27165